Chondroitin sulfate degradation in Homo sapiens
Subsystem of Generic genome-scale metabolic model of Homo sapiens (QuantitativeBiology/ai-hackathon-humangem), a genome-scale metabolic model of Homo sapiens. It holds 44 reactions and 16 genes.

1. chondroitin sulfate A (GalNAc4S-GlcA) proteoglycan hydrolysis
   chondroitin sulfate A (GalNAc4S-GlcA) proteoglycan + H2O -> [protein]-L-serine + chondroitin sulfate A (GalNAc4S-GlcA), free chain  (lysosome)

2. arylsulfatase B (chondroitin sulfate A (GalNAc4S-GlcA), free chain), EC 3.1.6.12
   chondroitin sulfate A (GalNAc4S-GlcA), free chain + H2O -> chondroitin sulfate A (GalNAc4S-GlcA), degradation product 1 + H+ + sulfate  (lysosome)
   Genes: ARSB

3. beta-N-acetylhexosaminidase (chondroitin sulfate A), EC 3.2.1.52
   chondroitin sulfate A (GalNAc4S-GlcA), degradation product 1 + H2O -> chondroitin sulfate A (GalNAc4S-GlcA), degradation product 2 + N-acetylgalactosamine  (lysosome)
   Genes: HEXB or HEXD or HEXA

4. beta-glucuronidase (chondroitin sulfate A), EC 3.2.1.31
   chondroitin sulfate A (GalNAc4S-GlcA), degradation product 2 + H2O -> chondroitin sulfate A (GalNAc4S-GlcA), degradation product 3 + glucuronate  (lysosome)
   Genes: KL or GUSB

5. arylsulfatase B (chondroitin sulfate A (GalNAc4S-GlcA), degradation product 3), EC 3.1.6.12
   chondroitin sulfate A (GalNAc4S-GlcA), degradation product 3 + H2O -> chondroitin sulfate A (GalNAc4S-GlcA), degradation product 4 + H+ + sulfate  (lysosome)
   Genes: ARSB

6. hyaluronoglucosaminidase (chondroitin sulfate A), EC 3.2.1.35, 3.2.1.52
   chondroitin sulfate A (GalNAc4S-GlcA), degradation product 4 + H2O -> chondroitin sulfate A (GalNAc4S-GlcA), degradation product 5 + N-acetylgalactosamine  (lysosome)
   Genes: HEXB or HYAL2 or HYAL4 or SPAM1 or HYAL1 or HEXD or HYAL3 or HEXA

7. chondroitin sulfate A (GalNAc4S-GlcA), degradation product 5 hydrolysis
   chondroitin sulfate A (GalNAc4S-GlcA), degradation product 5 + 4 H2O -> D-xylose + 2 galactose + glucuronate + H+ + sulfate  (lysosome)

8. hyaluronoglucosaminidase (chondroitin sulfate A (GalNAc4S-GlcA), free chain), EC 3.2.1.35, 3.2.1.52
   chondroitin sulfate A (GalNAc4S-GlcA), free chain + 2 H2O -> chondroitin sulfate A (GalNAc4S-GlcA), degradation product 2 + H+ + N-acetylgalactosamine + sulfate  (lysosome)
   Genes: HEXB or HYAL2 or HYAL4 or HYAL1 or HEXD or HYAL3 or HEXA

9. chondroitin sulfate B - dermatan... hydrolysis
   chondroitin sulfate B - dermatan sulfate (IdoA2S-GalNAc4S) proteoglycan + H2O -> [protein]-L-serine + chondroitin sulfate B - dermatan sulfate (IdoA2S-GalNAc4S), free chain  (lysosome)

10. arylsulfatase B, EC 3.1.6.12
   chondroitin sulfate B - dermatan sulfate (IdoA2S-GalNAc4S), free chain + H2O -> chondroitin sulfate B - dermatan sulfate (IdoA2S-GalNAc4S), degradation product 1 + H+ + sulfate  (lysosome)
   Genes: ARSB

11. beta-N-acetylhexosaminidase, EC 3.2.1.52
   chondroitin sulfate B - dermatan sulfate (IdoA2S-GalNAc4S), degradation product 1 + H2O -> chondroitin sulfate B - dermatan sulfate (IdoA2S-GalNAc4S), degradation product 2 + N-acetylgalactosamine  (lysosome)
   Genes: HEXB or HEXD or HEXA

12. iduronate 2-sulfatase, EC 3.1.6.13
   chondroitin sulfate B - dermatan sulfate (IdoA2S-GalNAc4S), degradation product 2 + H2O -> chondroitin sulfate B - dermatan sulfate (IdoA2S-GalNAc4S), degradation product 3 + H+ + sulfate  (lysosome)
   Genes: IDS

13. alpha-L-iduronidase, EC 3.2.1.76
   chondroitin sulfate B - dermatan sulfate (IdoA2S-GalNAc4S), degradation product 3 + H2O -> chondroitin sulfate A (GalNAc4S-GlcA), degradation product 3 + L-iduronic acid  (lysosome)
   Genes: IDUA

14. hyaluronoglucosaminidase, EC 3.2.1.35, 3.2.1.52
   chondroitin sulfate B - dermatan sulfate (IdoA2S-GalNAc4S), free chain + 2 H2O -> chondroitin sulfate B - dermatan sulfate (IdoA2S-GalNAc4S), degradation product 2 + H+ + N-acetylgalactosamine + sulfate  (lysosome)
   Genes: HEXB or HYAL2 or HYAL4 or SPAM1 or HYAL1 or HEXD or HYAL3 or HEXA

15. chondroitin sulfate C (GalNAc6S-GlcA) proteoglycan hydrolysis
   chondroitin sulfate C (GalNAc6S-GlcA) proteoglycan + H2O -> [protein]-L-serine + chondroitin sulfate C (GalNAc6S-GlcA), free chain  (lysosome)

16. N-acetylgalactosamine-6-sulfatase (chondroitin sulfate C), EC 3.1.6.4, 3.2.1.18, 3.2.1.23, 3.4.16.5
   chondroitin sulfate C (GalNAc6S-GlcA), free chain + H2O -> chondroitin sulfate C (GalNAc6S-GlcA), degradation product 1 + H+ + sulfate  (lysosome)
   Genes: CTSA and GALNS and GLB1

17. beta-N-acetylhexosaminidase (chondroitin sulfate C), EC 3.2.1.52
   chondroitin sulfate C (GalNAc6S-GlcA), degradation product 1 + H2O -> chondroitin sulfate C (GalNAc6S-GlcA), degradation product 2 + N-acetylgalactosamine  (lysosome)
   Genes: HEXB or HEXD or HEXA

18. beta-glucuronidase (chondroitin sulfate C), EC 3.2.1.31
   chondroitin sulfate C (GalNAc6S-GlcA), degradation product 2 + H2O -> chondroitin sulfate C (GalNAc6S-GlcA), degradation product 3 + glucuronate  (lysosome)
   Genes: KL or GUSB

19. N-acetylgalactosamine-6-sulfatase (chondroitin sulfate C...), EC 3.1.6.4, 3.2.1.18, 3.2.1.23, 3.4.16.5
   chondroitin sulfate C (GalNAc6S-GlcA), degradation product 3 + H2O -> chondroitin sulfate C (GalNAc6S-GlcA), degradation product 4 + H+ + sulfate  (lysosome)
   Genes: CTSA and GALNS and GLB1

20. beta-N-acetylhexosaminidase (chondroitin sulfate C), EC 3.2.1.52
   chondroitin sulfate C (GalNAc6S-GlcA), degradation product 4 + H2O -> chondroitin sulfate C (GalNAc6S-GlcA), degradation product 5 + N-acetylgalactosamine  (lysosome)
   Genes: HEXB or HEXD or HEXA

21. chondroitin sulfate C (GalNAc6S-GlcA), degradation product 5 hydrolysis
   chondroitin sulfate C (GalNAc6S-GlcA), degradation product 5 + 4 H2O -> D-xylose + 2 galactose + glucuronate + H+ + sulfate  (lysosome)

22. beta-N-acetylhexosaminidase (chondroitin sulfate C), EC 3.2.1.52
   chondroitin sulfate C (GalNAc6S-GlcA), degradation product 3 + 2 H2O -> chondroitin sulfate C (GalNAc6S-GlcA), degradation product 5 + H+ + N-acetylgalactosamine + sulfate  (lysosome)
   Genes: HEXB or HEXD or HEXA

23. beta-N-acetylhexosaminidase (chondroitin sulfate C (GalNAc6S-GlcA), free chain), EC 3.2.1.52
   chondroitin sulfate C (GalNAc6S-GlcA), free chain + 2 H2O -> chondroitin sulfate C (GalNAc6S-GlcA), degradation product 2 + H+ + N-acetylgalactosamine + sulfate  (lysosome)
   Genes: HEXB or HEXD or HEXA

24. chondroitin sulfate D (GlcNAc6S-GlcA2S) proteoglycan hydrolysis
   chondroitin sulfate D (GlcNAc6S-GlcA2S) proteoglycan + H2O -> [protein]-L-serine + chondroitin sulfate D (GlcNAc6S-GlcA2S), free chain  (lysosome)

25. N-acetylgalactosamine-6-sulfatase (chondroitin sulfate D), EC 3.1.6.4, 3.2.1.18, 3.2.1.23, 3.4.16.5
   chondroitin sulfate D (GlcNAc6S-GlcA2S), free chain + H2O -> chondroitin sulfate D (GlcNAc6S-GlcA2S), degradation product 1 + H+ + sulfate  (lysosome)
   Genes: CTSA and GALNS and GLB1

26. beta-N-acetylhexosaminidase (chondroitin sulfate D...), EC 3.2.1.52
   chondroitin sulfate D (GlcNAc6S-GlcA2S), degradation product 1 + H2O -> chondroitin sulfate D (GlcNAc6S-GlcA2S), degradation product 2 + N-acetylgalactosamine  (lysosome)
   Genes: HEXB or HEXD or HEXA

27. chondroitin sulfate D (GlcNAc6S-GlcA2S), degradation product 2 hydrolysis
   chondroitin sulfate D (GlcNAc6S-GlcA2S), degradation product 2 + H2O -> chondroitin sulfate D (GlcNAc6S-GlcA2S), degradation product 3 + H+ + sulfate  (lysosome)

28. beta-glucuronidase (chondroitin sulfate D), EC 3.2.1.31
   chondroitin sulfate D (GlcNAc6S-GlcA2S), degradation product 3 + H2O -> chondroitin sulfate D (GlcNAc6S-GlcA2S), degradation product 4 + glucuronate  (lysosome)
   Genes: KL or GUSB

29. N-acetylgalactosamine-6-sulfatase (chondroitin sulfate D...), EC 3.1.6.4, 3.2.1.18, 3.2.1.23, 3.4.16.5
   chondroitin sulfate D (GlcNAc6S-GlcA2S), degradation product 4 + H2O -> chondroitin sulfate D (GlcNAc6S-GlcA2S), degradation product 5 + H+ + sulfate  (lysosome)
   Genes: CTSA and GALNS and GLB1

30. beta-N-acetylhexosaminidase (chondroitin sulfate D...), EC 3.2.1.52
   chondroitin sulfate D (GlcNAc6S-GlcA2S), degradation product 5 + H2O -> chondroitin sulfate D (GlcNAc6S-GlcA2S), degradation product 6 + N-acetylgalactosamine  (lysosome)
   Genes: HEXB or HEXD or HEXA

31. chondroitin sulfate D (GlcNAc6S-GlcA2S), degradation product 6 hydrolysis
   chondroitin sulfate D (GlcNAc6S-GlcA2S), degradation product 6 + H2O -> chondroitin sulfate C (GalNAc6S-GlcA), degradation product 5 + H+ + sulfate  (lysosome)

32. beta-N-acetylhexosaminidase (chondroitin sulfate D...), EC 3.2.1.52
   chondroitin sulfate D (GlcNAc6S-GlcA2S), degradation product 4 + 2 H2O -> chondroitin sulfate D (GlcNAc6S-GlcA2S), degradation product 6 + H+ + N-acetylgalactosamine + sulfate  (lysosome)
   Genes: HEXB or HEXD or HEXA

33. beta-N-acetylhexosaminidase (chondroitin sulfate D), EC 3.2.1.52
   chondroitin sulfate D (GlcNAc6S-GlcA2S), free chain + 2 H2O -> chondroitin sulfate D (GlcNAc6S-GlcA2S), degradation product 2 + H+ + N-acetylgalactosamine + sulfate  (lysosome)
   Genes: HEXB or HEXD or HEXA

34. chondroitin sulfate E (GalNAc4,6diS-GlcA) proteoglycan hydrolysis
   chondroitin sulfate E (GalNAc4,6diS-GlcA) proteoglycan + H2O -> [protein]-L-serine + chondroitin sulfate E (GalNAc4,6diS-GlcA), free chain  (lysosome)

35. arylsulfatase B (chondroitin sulfate E (GalNAc4,6diS-GlcA), free chain), EC 3.1.6.12
   chondroitin sulfate E (GalNAc4,6diS-GlcA), free chain + H2O -> chondroitin sulfate E (GalNAc4,6diS-GlcA), degradation product 1 + H+ + sulfate  (lysosome)
   Genes: ARSB

36. N-acetylgalactosamine-6-sulfatase (chondroitin sulfate E...), EC 3.1.6.4, 3.2.1.18, 3.2.1.23, 3.4.16.5
   chondroitin sulfate E (GalNAc4,6diS-GlcA), degradation product 1 + H2O -> chondroitin sulfate E (GalNAc4,6diS-GlcA), degradation product 2 + H+ + sulfate  (lysosome)
   Genes: CTSA and GALNS and GLB1

37. beta-N-acetylhexosaminidase (chondroitin sulfate E...), EC 3.2.1.52
   chondroitin sulfate E (GalNAc4,6diS-GlcA), degradation product 2 + H2O -> chondroitin sulfate E (GalNAc4,6diS-GlcA), degradation product 3 + N-acetylgalactosamine  (lysosome)
   Genes: HEXB or HEXD or HEXA

38. beta-glucuronidase (chondroitin sulfate E), EC 3.2.1.31
   chondroitin sulfate E (GalNAc4,6diS-GlcA), degradation product 3 + H2O -> chondroitin sulfate E (GalNAc4,6diS-GlcA), degradation product 4 + glucuronate  (lysosome)
   Genes: KL or GUSB

39. beta-N-acetylhexosaminidase (chondroitin sulfate E...), EC 3.2.1.52
   chondroitin sulfate E (GalNAc4,6diS-GlcA), degradation product 4 + 3 H2O -> chondroitin sulfate E (GalNAc4,6diS-GlcA), degradation product 7 + 2 H+ + N-acetylgalactosamine + 2 sulfate  (lysosome)
   Genes: HEXB or HEXD or HEXA

40. chondroitin sulfate E (GalNAc4,6diS-GlcA), degradation product 7 hydrolysis
   chondroitin sulfate E (GalNAc4,6diS-GlcA), degradation product 7 + 5 H2O -> D-xylose + 2 galactose + glucuronate + 2 H+ + 2 sulfate  (lysosome)

41. arylsulfatase B (chondroitin sulfate E), EC 3.1.6.12
   chondroitin sulfate E (GalNAc4,6diS-GlcA), degradation product 4 + H2O -> chondroitin sulfate E (GalNAc4,6diS-GlcA), degradation product 5 + H+ + sulfate  (lysosome)
   Genes: ARSB

42. carboxypeptidase C (chondroitin sulfate E), EC 3.4.16.5, 3.2.1.35, 3.1.6.4, 3.2.1.23
   chondroitin sulfate E (GalNAc4,6diS-GlcA), degradation product 5 + H2O -> chondroitin sulfate E (GalNAc4,6diS-GlcA), degradation product 6 + H+ + sulfate  (lysosome)
   Genes: CTSA or HYAL2 or HYAL4 or SPAM1 or HYAL1 or GALNS or GLB1 or HYAL3

43. beta-N-acetylhexosaminidase (chondroitin sulfate E...), EC 3.2.1.52
   chondroitin sulfate E (GalNAc4,6diS-GlcA), degradation product 6 + H2O -> chondroitin sulfate E (GalNAc4,6diS-GlcA), degradation product 7 + N-acetylgalactosamine  (lysosome)
   Genes: HEXB or HEXD or HEXA

44. hyaluronoglucosaminidase (chondroitin sulfate E (GalNAc4,6diS-GlcA), free chain), EC 3.2.1.35, 3.2.1.52
   chondroitin sulfate E (GalNAc4,6diS-GlcA), free chain + 3 H2O -> chondroitin sulfate E (GalNAc4,6diS-GlcA), degradation product 3 + 2 H+ + N-acetylgalactosamine + 2 sulfate  (lysosome)
   Genes: HEXB or HYAL2 or HYAL4 or SPAM1 or HYAL1 or HEXD or HYAL3 or HEXA

Genes: ARSB, HEXB, HYAL2, HYAL4, HYAL1, HEXD, HYAL3, HEXA, KL, GUSB, SPAM1, IDS, IDUA, CTSA, GALNS, GLB1